One subsystem of AGORA2 Escherichia coli BCE007 MS 11, a genome-scale metabolic model of Escherichia coli BCE007 MS 11, version 2.01: 6 reactions and 2 genes.

1. 7-alpha-hydroxysteroid dehydrogenase
   Cholate + NAD+ <=> 3alpha,12alpha-Dihydroxy-7-oxo-5beta-cholanate + H+ + NADH  (cytosol)

2. 7-alpha hydroxysteroid dehydrogenase, NAD+ dependent, cholate specific, periplasmatic
   Cholate [periplasm] + NAD+ [cytosol] <=> 3alpha,12alpha-Dihydroxy-7-oxo-5beta-cholanate [periplasm] + H+ [cytosol] + NADH [cytosol]

3. 7-alpha hydroxysteroid dehydrogenase, NAD+ dependent, chenodeoxycholate specific, periplasmatic
   chenodeoxycholate [periplasm] + NAD+ [cytosol] <=> 7-Dehydrochenodeoxycholate [periplasm] + H+ [cytosol] + NADH [cytosol]

4. Glycodeoxycholate hydrolysis by bile salt hydrolase (EC 3.5.1.24), periplasmatic
   Glycodeoxycholic Acid + H2O => deoxycholic acid + Glycine + H+  (periplasm)

5. rxn03289
   3alpha,7alpha,12alpha,24-Tetrahydroxy-5beta-cholestanoyl-CoA + NAD+ <=> 3alpha,7alpha,12alpha-trihydroxy-24-oxo-5beta-cholestan-26-oyl-CoA(4-) + H+ + NADH  (cytosol)
   Genes: ECBCE007MS11_RS04750 or ECBCE007MS11_RS12500

6. Taurodeoxycholate hydrolysis by bile salt hydrolase (EC 3.5.1.24), periplasmatic
   H2O + Taurodeoxycholic acid => deoxycholic acid + Taurine  (periplasm)

Genes: ECBCE007MS11_RS04750, ECBCE007MS11_RS12500

Subsystem: Bile acid metabolism